Transport Outer Membrane Porin in an organism or community that the file does not name
Subsystem of iBWG_1329 (pascalaldo/bigg_models_data), a genome-scale metabolic model of an organism or community that the file does not name. It holds 18 reactions and 4 genes.

1. deoxyribose transport via diffusion extracellular to periplasm
   2-Deoxy-D-ribose [extracellular space] <=> 2-Deoxy-D-ribose [periplasm]
   Genes: BWG_0223 or BWG_1205 or BWG_1989

2. 3 Phospho D glycerate transport via diffusion extracellular to periplasm
   3-Phospho-D-glycerate [extracellular space] <=> 3-Phospho-D-glycerate [periplasm]
   Genes: BWG_0223 or BWG_1205 or BWG_1989

3. Salmochelin SX via diffusion extracellular to periplasm
   Salmochelin-SX [extracellular space] <=> Salmochelin-SX [periplasm]
   Genes: BWG_0223 or BWG_1205 or BWG_1989

4. citrate transport via diffusion extracellular to periplasm
   Isocitrate [extracellular space] <=> Isocitrate [periplasm]
   Genes: BWG_0223 or BWG_1205 or BWG_1989

5. L cystine transport via diffusion extracellular to periplasm
   L-Cystine [extracellular space] <=> L-Cystine [periplasm]
   Genes: BWG_0223 or BWG_1205 or BWG_1989

6. Oxaloacetate transport via diffusion extracellular to periplasm, EC 5.3.2.2
   Oxaloacetate [extracellular space] <=> Oxaloacetate [periplasm]
   Genes: BWG_1205 or BWG_0223 or BWG_1989

7. Tetrathionate transport via diffusion extracellular to periplasm
   Tetrathionate [extracellular space] <=> Tetrathionate [periplasm]
   Genes: BWG_0223 or BWG_1205 or BWG_1989

8. D Tagatose transport via diffusion extracellular to periplasm
   D-Tagatose [extracellular space] <=> D-Tagatose [periplasm]
   Genes: BWG_0223 or BWG_1205 or BWG_1989

9. cisaconitat transport via diffusion extracellular to periplasm
   cis-Aconitate [extracellular space] <=> cis-Aconitate [periplasm]
   Genes: BWG_0223 or BWG_1205 or BWG_1989

10. Aminoimidazole riboside transport via diffusion extracellular to periplasm
   Aminoimidazole-riboside [extracellular space] <=> Aminoimidazole-riboside [periplasm]
   Genes: BWG_0223 or BWG_1205 or BWG_1989

11. AEP transport via diffusion extracellular to periplasm
   2-Aminoethylphosphonate [extracellular space] <=> 2-Aminoethylphosphonate [periplasm]
   Genes: BWG_0223 or BWG_1205 or BWG_1989

12. D Glycerate 2 phosphate transport via diffusion extracellular to periplasm
   D-Glycerate-2-phosphate [extracellular space] <=> D-Glycerate-2-phosphate [periplasm]
   Genes: BWG_0223 or BWG_1205 or BWG_1989

13. Formamide transport via diffusion extracellular to periplasm
   Formamide [extracellular space] <=> Formamide [periplasm]
   Genes: BWG_0223 or BWG_1205 or BWG_1989

14. cellobiose transport transport via diffusion extracellular to periplasm
   cellobiose [extracellular space] <=> Cellobiose [periplasm]
   Genes: BWG_0223 or BWG_0781 or BWG_1205 or BWG_1989

15. 3 hydroxyphenylacetic acid transport via diffusion extracellular to periplasm
   3 Hydroxyphenylacetic acid [extracellular space] <=> 3 Hydroxyphenylacetic acid [periplasm]
   Genes: BWG_0223 or BWG_0781 or BWG_1205 or BWG_1989

16. D Galactosamine transport transport via diffusion extracellular to periplasm
   D Galactosamine [extracellular space] <=> D Galactosamine [periplasm]
   Genes: BWG_0223 or BWG_0781 or BWG_1205 or BWG_1989

17. Salicin transport transport via diffusion extracellular to periplasm
   Salicin [extracellular space] <=> Salicin [periplasm]
   Genes: BWG_0223 or BWG_0781 or BWG_1205 or BWG_1989

18. raffinose transport transport via diffusion extracellular to periplasm
   Raffinose [extracellular space] <=> Raffinose [periplasm]
   Genes: BWG_0223 or BWG_0781 or BWG_1205 or BWG_1989